Lysine metabolism in Helicobacter pylori Hp P 26
Subsystem of AGORA2 Helicobacter pylori Hp P 26, a genome-scale metabolic model of Helicobacter pylori Hp P 26, version 2.01. It holds 13 reactions and 17 genes.
Reactions are grouped by the subsystem they have in other AGORA2 strains.

1. Lysine biosynthesis AAA pathway 2/AcetylCoA to Lysine
   N2-Acetyl-L-aminoadipyl-delta-phosphate + NADPH => N2-Acetyl-L-aminoadipate semialdehyde + NADP+ + phosphate  (cytoplasm)
   Genes: AYS55_RS03970 or WP_000860887.1

2. N2-(D-1-carboxylethyl)-L-lysine:NADP+ oxidoreductase (L-lysine-forming)
   H2O + Lysopine + NADP+ <=> H+ + L-lysine + NADPH + Pyruvate  (cytoplasm)
   Genes: AYS55_RS03820 or WP_000404504.1

3. lysine decarboxylase, EC 4.1.1.18
   H+ + L-lysine => 1,5-Diaminopentane + CO2  (cytoplasm)
   Genes: AYS55_RS03165 or WP_001158540.1

4. 4-hydroxy-tetrahydrodipicolinate synthase
   L-Aspartate 4-semialdehyde + Pyruvate <=> 4-hydroxy-tetrahydrodipicolinate + H2O + H+  (cytoplasm)
   Genes: 992085.3.528.peg

5. 4-hydroxy-tetrahydrodipicolinate reductase
   4-hydroxy-tetrahydrodipicolinate + H+ + NADH <=> H2O + NAD+ + 2,3,4,5-Tetrahydrodipicolinate  (cytoplasm)
   Genes: 992085.3.584.peg

6. tetrahydrodipicolinate succinylase, EC 2.3.1.117
   H2O + Succinyl-CoA + 2,3,4,5-Tetrahydrodipicolinate => CoA + N-Succinyl-2-L-amino-6-oxoheptanedioate  (cytoplasm)
   Genes: 992085.3.1261.peg

7. succinyldiaminopimelate transaminase, EC 2.6.1.17
   2-Oxoglutarate + N-Succinyl-LL-2,6-diaminoheptanedioate <=> L-glutamate + N-Succinyl-2-L-amino-6-oxoheptanedioate  (cytoplasm)
   Genes: 992085.3.1259_9.peg

8. N6-(L-1,3-Dicarboxypropyl)-L-lysine:NAD+ oxidoreductase
   H2O + NAD+ + L-saccharopinate(1-) <=> L-allysine + L-glutamate + H+ + NADH  (cytoplasm)
   Genes: WP_000557668.1

9. N-acetyl-L,L-diaminopimelate deacetylase, EC 3.5.1.47
   H2O + N6-Acetyl-LL-2,6-diaminoheptanedioate <=> LL-2,6-Diaminoheptanedioate + Acetate  (cytoplasm)
   Genes: 992085.3.1195_17.peg

10. diaminopimelate epimerase, EC 5.1.1.7
   LL-2,6-Diaminoheptanedioate <=> meso-2,6-Diaminoheptanedioate  (cytoplasm)
   Genes: AYS55_RS05655 or WP_000232398.1

11. diaminopimelate decarboxylase, EC 4.1.1.20
   meso-2,6-Diaminoheptanedioate + H+ => CO2 + L-lysine  (cytoplasm)
   Genes: 992085.3.524_21.peg

12. succinyl-diaminopimelate desuccinylase, EC 3.5.1.18
   H2O + N-Succinyl-LL-2,6-diaminoheptanedioate => LL-2,6-Diaminoheptanedioate + Succinate  (cytoplasm)
   Genes: 992085.3.299.peg

13. rxn01421
   2-oxoadipate(2-) + NAD+ + Ammonium <=> 2-aminomuconate(2-) + H2O + H+ + NADH  (cytoplasm)
   Genes: WP_001169319.1

Genes: 992085.3.584.peg, 992085.3.528.peg, AYS55_RS03970, WP_000860887.1, AYS55_RS03820, WP_000404504.1, 992085.3.1195_17.peg, 992085.3.524_21.peg, AYS55_RS05655, WP_000232398.1, AYS55_RS03165, WP_001158540.1, WP_000557668.1, 992085.3.299.peg, 992085.3.1259_9.peg, 992085.3.1261.peg, WP_001169319.1